Pathway: 2-Oxocarboxylic acid metabolism - Pontivivens ytuae
KEGG pathway poz01210
Organism: Pontivivens ytuae (Prokaryotes > Bacteria > Alphaproteobacteria > Pontivivens)
The steps and any description are KEGG's general ones. This genome's genes are matched to them by orthology.
Class: Pathway map

2-Oxocarboxylic acids, also called 2-oxo acids and alpha-keto acids, are the most elementary set of metabolites that includes pyruvate (2-oxopropanoate), 2-oxobutanoate, oxaloacetate (2-oxosuccinate) and 2-oxoglutarate. This diagram illustrates the architecture of chain extension and modification reaction modules for 2-oxocarboxylic acids. The chain extension module RM001 is a tricarboxylic pathway where acetyl-CoA derived carbon is used to extend the chain length by one. The chain modification modules RM002 (including RM032) and RM033, together with a reductive amination step (RC00006 or RC00036), generate basic and branched-chain amino acids, respectively. The modification module RM030 is used in the biosynthesis of glucosinolates, a class of plant secondary metabolites, for conversion to oxime followed by addition of thio-glucose moiety. Furthermore, the chain extension from 2-oxoadipate to 2-oxosuberate is followed by coenzyme B biosynthesis in methonogenic archaea.

Valine/isoleucine biosynthesis, pyruvate => valine / 2-oxobutanoate => isoleucine (module M00019, complete in this genome)
(1) Pyruvate => (S)-2-Acetolactate. (S)-2-Acetolactate + CO2 <=> 2 Pyruvate (R00226, EC 2.2.1.6). Catalysed by acetolactate synthase I/II/III large subunit: I0K15_01405, I0K15_03795, I0K15_14360, I0K15_16410, I0K15_18905; acetolactate synthase I/III small subunit: ilvN (I0K15_18890).
(2) (S)-2-Acetolactate <=> 3-Hydroxy-3-methyl-2-oxobutanoic acid (R05071, EC 1.1.1.86). Catalysed by ketol-acid reductoisomerase: ilvC (I0K15_18870).
(3) 3-Hydroxy-3-methyl-2-oxobutanoic acid => (R)-2,3-Dihydroxy-3-methylbutanoate. (R)-2,3-Dihydroxy-3-methylbutanoate + NADP+ <=> 3-Hydroxy-3-methyl-2-oxobutanoic acid + NADPH + H+ (R04440, EC 1.1.1.86). Catalysed by ketol-acid reductoisomerase: ilvC.
  Alternative to steps 2-3: (S)-2-Acetolactate => (R)-2,3-Dihydroxy-3-methylbutanoate. (R)-2,3-Dihydroxy-3-methylbutanoate + NADP+ <=> (S)-2-Acetolactate + NADPH + H+ (R04439, EC 1.1.1.86). Catalysed by ketol-acid reductoisomerase: ilvC.
(4) (R)-2,3-Dihydroxy-3-methylbutanoate => 3-Methyl-2-oxobutanoic acid. (R)-2,3-Dihydroxy-3-methylbutanoate <=> 3-Methyl-2-oxobutanoic acid + H2O (R04441, EC 4.2.1.9). Catalysed by dihydroxy-acid dehydratase: ilvD (I0K15_14210).
(5) 3-Methyl-2-oxobutanoic acid <=> L-Valine. L-Valine + 2-Oxoglutarate <=> 3-Methyl-2-oxobutanoic acid + L-Glutamate (R01214, EC 2.6.1.42). Catalysed by branched-chain amino acid aminotransferase: I0K15_07205, I0K15_12105, I0K15_13805.
(6) New starting compound: 2-Oxobutanoate => (S)-2-Aceto-2-hydroxybutanoate. Pyruvate + 2-Oxobutanoate <=> (S)-2-Aceto-2-hydroxybutanoate + CO2 (R08648, EC 2.2.1.6). Catalysed by acetolactate synthase I/II/III large subunit: I0K15_01405, I0K15_03795, I0K15_14360, I0K15_16410, I0K15_18905; acetolactate synthase I/III small subunit: ilvN.
(7) (S)-2-Aceto-2-hydroxybutanoate <=> (R)-3-Hydroxy-3-methyl-2-oxopentanoate (R05069, EC 1.1.1.86). Catalysed by ketol-acid reductoisomerase: ilvC.
(8) (R)-3-Hydroxy-3-methyl-2-oxopentanoate => (R)-2,3-Dihydroxy-3-methylpentanoate. (R)-2,3-Dihydroxy-3-methylpentanoate + NADP+ <=> (R)-3-Hydroxy-3-methyl-2-oxopentanoate + NADPH + H+ (R05068, EC 1.1.1.86). Catalysed by ketol-acid reductoisomerase: ilvC.
(9) (R)-2,3-Dihydroxy-3-methylpentanoate => (S)-3-Methyl-2-oxopentanoic acid. (R)-2,3-Dihydroxy-3-methylpentanoate <=> (S)-3-Methyl-2-oxopentanoic acid + H2O (R05070, EC 4.2.1.9). Catalysed by dihydroxy-acid dehydratase: ilvD.
(10) (S)-3-Methyl-2-oxopentanoic acid <=> L-Isoleucine. L-Isoleucine + 2-Oxoglutarate <=> (S)-3-Methyl-2-oxopentanoic acid + L-Glutamate (R02199, EC 2.6.1.42). Catalysed by branched-chain amino acid aminotransferase: I0K15_07205, I0K15_12105, I0K15_13805.

Citrate cycle, first carbon oxidation, oxaloacetate => 2-oxoglutarate (module M00010, complete in this genome)
(1) Oxaloacetate + Acetyl-CoA => Citrate. Citrate + CoA <=> Acetyl-CoA + H2O + Oxaloacetate (R00351, EC 2.3.3.1). Catalysed by citrate synthase: gltA (I0K15_19780).
(2) Citrate => Isocitrate. Citrate <=> cis-Aconitate + H2O (R01325, EC 4.2.1.3). Catalysed by aconitate hydratase A / 2-methylisocitrate dehydratase: acnA (I0K15_02630). Then: Isocitrate <=> cis-Aconitate + H2O (R01900, EC 4.2.1.3). Catalysed by aconitate hydratase A / 2-methylisocitrate dehydratase: acnA. Alternatively: Citrate <=> Isocitrate (R01324, EC 4.2.1.3). Catalysed by aconitate hydratase A / 2-methylisocitrate dehydratase: acnA.
(3) Isocitrate => 2-Oxoglutarate. Isocitrate + NADP+ <=> Oxalosuccinate + NADPH + H+ (R01899, EC 1.1.1.42). Catalysed by isocitrate dehydrogenase: I0K15_17855. Then: Oxalosuccinate <=> 2-Oxoglutarate + CO2 (R00268, EC 1.1.1.42). Catalysed by isocitrate dehydrogenase: I0K15_17855. Alternatively: Isocitrate + NADP+ <=> 2-Oxoglutarate + CO2 + NADPH + H+ (R00267, EC 1.1.1.42). Catalysed by isocitrate dehydrogenase: I0K15_17855.

Ornithine biosynthesis, glutamate => ornithine (module M00028, complete in this genome)
(1) L-Glutamate => N-Acetyl-L-glutamate. Acetyl-CoA + L-Glutamate <=> CoA + N-Acetyl-L-glutamate (R00259, EC 2.3.1.1). Catalysed by glutamate N-acetyltransferase / amino-acid N-acetyltransferase: argJ (I0K15_06505); N-acetylglutamate synthase: I0K15_12900.
(2) N-Acetyl-L-glutamate => N-Acetyl-L-glutamate 5-phosphate. ATP + N-Acetyl-L-glutamate <=> ADP + N-Acetyl-L-glutamate 5-phosphate (R02649, EC 2.7.2.8). Catalysed by acetylglutamate kinase: argB (I0K15_05800).
(3) N-Acetyl-L-glutamate 5-phosphate => N-Acetyl-L-glutamate 5-semialdehyde. N-Acetyl-L-glutamate 5-semialdehyde + Orthophosphate + NADP+ <=> N-Acetyl-L-glutamate 5-phosphate + NADPH + H+ (R03443, EC 1.2.1.38). Catalysed by N-acetyl-gamma-glutamyl-phosphate reductase: I0K15_17565.
(4) N-Acetyl-L-glutamate 5-semialdehyde => N-Acetylornithine. N-Acetylornithine + 2-Oxoglutarate <=> N-Acetyl-L-glutamate 5-semialdehyde + L-Glutamate (R02283, EC 2.6.1.11). Catalysed by acetylornithine/N-succinyldiaminopimelate aminotransferase: I0K15_12670.
(5) N-Acetylornithine => L-Ornithine. N-Acetylornithine + H2O <=> Acetate + L-Ornithine (R00669, EC 3.5.1.16). Catalysed by acetylornithine deacetylase: argE (I0K15_01050). Alternatively: N-Acetylornithine + L-Glutamate <=> L-Ornithine + N-Acetyl-L-glutamate (R02282, EC 2.3.1.35). Catalysed by glutamate N-acetyltransferase / amino-acid N-acetyltransferase: argJ.

Leucine biosynthesis, 2-oxoisovalerate => 2-oxoisocaproate (module M00432, complete in this genome)
(1) 3-Methyl-2-oxobutanoic acid + Acetyl-CoA => alpha-Isopropylmalate. alpha-Isopropylmalate + CoA <=> Acetyl-CoA + 3-Methyl-2-oxobutanoic acid + H2O (R01213, EC 2.3.3.13). Catalysed by 2-isopropylmalate synthase: I0K15_08265, I0K15_16670.
(2) alpha-Isopropylmalate => (2R,3S)-3-Isopropylmalate. alpha-Isopropylmalate <=> 2-Isopropylmaleate + H2O (R03968, EC 4.2.1.33). Catalysed by 3-isopropylmalate/(R)-2-methylmalate dehydratase large subunit: leuC (I0K15_07480), leuC (I0K15_15695); 3-isopropylmalate/(R)-2-methylmalate dehydratase small subunit: leuD (I0K15_07490), leuD (I0K15_15690). Then: (2R,3S)-3-Isopropylmalate <=> 2-Isopropylmaleate + H2O (R04001, EC 4.2.1.33). Catalysed by 3-isopropylmalate/(R)-2-methylmalate dehydratase large subunit: leuC; 3-isopropylmalate/(R)-2-methylmalate dehydratase small subunit: leuD.
(3) (2R,3S)-3-Isopropylmalate => 4-Methyl-2-oxopentanoate. (2R,3S)-3-Isopropylmalate + NAD+ <=> (2S)-2-Isopropyl-3-oxosuccinate + NADH + H+ (R04426, EC 1.1.1.85). Catalysed by 3-isopropylmalate dehydrogenase: leuB (I0K15_07505), I0K15_15435. Then: 4-Methyl-2-oxopentanoate + CO2 <=> (2S)-2-Isopropyl-3-oxosuccinate (R01652). Non-enzymatic.

Isoleucine biosynthesis, pyruvate => 2-oxobutanoate (module M00535, partly present)
(1) Pyruvate => (R)-2-Methylmalate. Reaction R07399. No gene is listed for this step.
(2) (R)-2-Methylmalate => 2-Methylmaleate. (R)-2-Methylmalate <=> 2-Methylmaleate + H2O (R03896, EC 4.2.1.35). Catalysed by 3-isopropylmalate/(R)-2-methylmalate dehydratase large subunit: leuC; 3-isopropylmalate/(R)-2-methylmalate dehydratase small subunit: leuD.
(3) 2-Methylmaleate => D-erythro-3-Methylmalate. 2-Methylmaleate + H2O <=> D-erythro-3-Methylmalate (R03898, EC 4.2.1.35). Catalysed by 3-isopropylmalate/(R)-2-methylmalate dehydratase large subunit: leuC; 3-isopropylmalate/(R)-2-methylmalate dehydratase small subunit: leuD.
(4) D-erythro-3-Methylmalate => 2-Oxobutanoate. 2-Oxobutanoate + CO2 + NADH + H+ <=> D-erythro-3-Methylmalate + NAD+ (R00994, EC 1.1.1.85). Catalysed by 3-isopropylmalate dehydrogenase: leuB, I0K15_15435.

Further reactions
  L-Aspartate => 4-Phospho-L-aspartate. ATP + L-Aspartate <=> ADP + 4-Phospho-L-aspartate (R00480, EC 2.7.2.4). Catalysed by aspartate kinase: I0K15_06235.
  4-Phospho-L-aspartate => L-Aspartate 4-semialdehyde. L-Aspartate 4-semialdehyde + Orthophosphate + NADP+ <=> 4-Phospho-L-aspartate + NADPH + H+ (R02291, EC 1.2.1.11). Catalysed by aspartate-semialdehyde dehydrogenase: I0K15_08020.
  Links 2-Oxoglutarate + L-Phenylalanine and L-Glutamate + Phenylpyruvate. L-Phenylalanine + 2-Oxoglutarate <=> Phenylpyruvate + L-Glutamate (R00694, EC 2.6.1.1). Catalysed by aspartate aminotransferase: I0K15_19450; aspartate aminotransferase: I0K15_01470.
  Links 2-Oxoglutarate + L-Tyrosine and L-Glutamate + 3-(4-Hydroxyphenyl)pyruvate. L-Tyrosine + 2-Oxoglutarate <=> 3-(4-Hydroxyphenyl)pyruvate + L-Glutamate (R00734, EC 2.6.1.1). Catalysed by aspartate aminotransferase: I0K15_19450; aspartate aminotransferase: I0K15_01470.
  2-Oxoglutarate => Succinyl-CoA. 2-Oxoglutarate + CoA + NAD+ <=> Succinyl-CoA + CO2 + NADH + H+ (R08549, EC 1.2.1.105). Catalysed by 2-oxoglutarate dehydrogenase E1 component: I0K15_05630; dihydrolipoyl dehydrogenase: lpdA (I0K15_05655), lpdA (I0K15_17885); 2-oxoglutarate dehydrogenase E2 component (dihydrolipoamide succinyltransferase): odhB (I0K15_05640).
  2-Oxoadipate => Glutaryl-CoA. 2-Oxoadipate + CoA + NAD+ <=> Glutaryl-CoA + CO2 + NADH + H+ (R01933, EC 1.2.1.-). Catalysed by dihydrolipoyl dehydrogenase: lpdA; 2-oxoglutarate dehydrogenase E2 component (dihydrolipoamide succinyltransferase): odhB.
  Pyruvate => Acetyl-CoA. Pyruvate + CoA + NAD+ <=> Acetyl-CoA + CO2 + NADH + H+ (R00209, EC 1.2.1.104). Catalysed by pyruvate dehydrogenase E1 component subunit alpha: pdhA (I0K15_18695); pyruvate dehydrogenase E1 component subunit beta: I0K15_18690; dihydrolipoyl dehydrogenase: lpdA; pyruvate dehydrogenase E2 component (dihydrolipoyllysine-residue acetyltransferase): I0K15_18680.
  3-Methyl-2-oxobutanoic acid => 2-Methylpropanoyl-CoA. 3-Methyl-2-oxobutanoic acid + CoA + NAD+ <=> 2-Methylpropanoyl-CoA + CO2 + NADH + H+ (R01210, EC 1.2.1.25). Catalysed by dihydrolipoyl dehydrogenase: lpdA; 2-oxoisovalerate dehydrogenase E1 component: I0K15_18220.
  2-Oxobutanoate <=> (S)-2-Aminobutanoate. (S)-2-Aminobutanoate + 2-Oxoglutarate <=> 2-Oxobutanoate + L-Glutamate (R10991, EC 2.6.1.42). Catalysed by branched-chain amino acid aminotransferase: I0K15_07205, I0K15_12105, I0K15_13805.
  (S)-3-Methyl-2-oxopentanoic acid => (S)-2-Methylbutanoyl-CoA. (S)-3-Methyl-2-oxopentanoic acid + CoA + NAD+ <=> (S)-2-Methylbutanoyl-CoA + CO2 + NADH + H+ (R03171, EC 1.2.1.25). Catalysed by dihydrolipoyl dehydrogenase: lpdA; 2-oxoisovalerate dehydrogenase E1 component: I0K15_18220.
  Oxaloacetate <=> L-Aspartate. L-Aspartate + 2-Oxoglutarate <=> Oxaloacetate + L-Glutamate (R00355, EC 2.6.1.1). Catalysed by aspartate aminotransferase: I0K15_19450; aspartate aminotransferase: I0K15_01470.
  alpha-Isopropylmalate => (2R,3S)-3-Isopropylmalate. (2R,3S)-3-Isopropylmalate <=> alpha-Isopropylmalate (R10170, EC 4.2.1.33). Catalysed by 3-isopropylmalate/(R)-2-methylmalate dehydratase large subunit: leuC; 3-isopropylmalate/(R)-2-methylmalate dehydratase small subunit: leuD.
  (2R,3S)-3-Isopropylmalate => 4-Methyl-2-oxopentanoate. (2R,3S)-3-Isopropylmalate + NAD+ <=> 4-Methyl-2-oxopentanoate + CO2 + NADH + H+ (R10052, EC 1.1.1.85). Catalysed by 3-isopropylmalate dehydrogenase: leuB, I0K15_15435.
  4-Methyl-2-oxopentanoate <=> L-Leucine. L-Leucine + 2-Oxoglutarate <=> 4-Methyl-2-oxopentanoate + L-Glutamate (R01090, EC 2.6.1.42). Catalysed by branched-chain amino acid aminotransferase: I0K15_07205, I0K15_12105, I0K15_13805.
  4-Methyl-2-oxopentanoate => 3-Methylbutanoyl-CoA. 4-Methyl-2-oxopentanoate + CoA + NAD+ <=> 3-Methylbutanoyl-CoA + CO2 + NADH + H+ (R01651, EC 1.2.1.25). Catalysed by dihydrolipoyl dehydrogenase: lpdA; 2-oxoisovalerate dehydrogenase E1 component: I0K15_18220.
  L-Alanine <=> Pyruvate. L-Alanine + Glyoxylate <=> Pyruvate + Glycine (R00369, EC 2.6.1.44). Catalysed by alanine-glyoxylate transaminase / serine-glyoxylate transaminase / serine-pyruvate transaminase: I0K15_20090.
  2-(2'-Methylthio)ethylmalic acid <=> 3-(2'-Methylthio)ethylmalic acid (R08620, EC 4.2.1.170). Catalysed by 3-isopropylmalate/(R)-2-methylmalate dehydratase large subunit: leuC.
  Links 2-Oxo-5-methylthiopentanoic acid and Homomethionine. 2-Oxo-5-methylthiopentanoic acid + L-Amino acid <=> Homomethionine + 2-Oxo acid (R08622, EC 2.6.1.-). Catalysed by branched-chain amino acid aminotransferase: I0K15_07205, I0K15_12105, I0K15_13805.
  2-(3'-Methylthio)propylmalic acid <=> 3-(3'-Methylthio)propylmalic acid (R08624, EC 4.2.1.170). Catalysed by 3-isopropylmalate/(R)-2-methylmalate dehydratase large subunit: leuC.
  Links 2-Oxo-6-methylthiohexanoic acid and Dihomomethionine. 2-Oxo-6-methylthiohexanoic acid + L-Amino acid <=> Dihomomethionine + 2-Oxo acid (R08626, EC 2.6.1.-). Catalysed by branched-chain amino acid aminotransferase: I0K15_07205, I0K15_12105, I0K15_13805.
  2-(4'-Methylthio)butylmalic acid <=> 3-(4'-Methylthio)butylmalic acid (R08628, EC 4.2.1.170). Catalysed by 3-isopropylmalate/(R)-2-methylmalate dehydratase large subunit: leuC.
  2-(5'-Methylthio)pentylmalic acid <=> 3-(5'-Methylthio)pentylmalic acid (R08634, EC 4.2.1.170). Catalysed by 3-isopropylmalate/(R)-2-methylmalate dehydratase large subunit: leuC.
  2-(6'-Methylthio)hexylmalic acid <=> 3-(6'-Methylthio)hexylmalic acid (R08641, EC 4.2.1.170). Catalysed by 3-isopropylmalate/(R)-2-methylmalate dehydratase large subunit: leuC.
  2-(7'-Methylthio)heptylmalic acid <=> 3-(7'-Methylthio)heptylmalic acid (R08645, EC 4.2.1.170). Catalysed by 3-isopropylmalate/(R)-2-methylmalate dehydratase large subunit: leuC.

Modules complete in this genome
  Valine/isoleucine biosynthesis, pyruvate => valine / 2-oxobutanoate => isoleucine (M00019)
  Ornithine biosynthesis, glutamate => ornithine (M00028)
  Citrate cycle, first carbon oxidation, oxaloacetate => 2-oxoglutarate (M00010)
  Citrate cycle, second carbon oxidation, 2-oxoglutarate => oxaloacetate (M00011)
  Leucine biosynthesis, 2-oxoisovalerate => 2-oxoisocaproate (M00432)
  Pyruvate oxidation, pyruvate => acetyl-CoA (M00307)
